One subsystem of Path2Models BMID000000141987, a genome-scale metabolic model of Acinetobacter calcoaceticus (strain PHEA-2): 8 reactions and 10 genes.
The model assigns no subsystems; reactions are grouped by the KEGG pathway of their KEGG reaction, so a group may be only a fragment of its pathway. Arrows are two-way because the pipeline did not curate directions.

- 4-maleylacetoacetate <=> 4-fumarylacetoacetate(2-) in the intracellular. 4-Maleylacetoacetate cis-trans-isomerase (EC 5.2.1.2), encoded by hmgA or MetaCyc_GH86_2937_MONOMER. KEGG R03181.
- H2O + 4-fumarylacetoacetate(2-) <=> H(+) + acetoacetate + fumarate(2-) in the intracellular. 4-fumarylacetoacetate fumarylhydrolase (EC 3.7.1.2), encoded by hmgB or MetaCyc_GH86_1267_MONOMER or MetaCyc_GH86_2936_MONOMER. KEGG R01364.
- H2O + phenylacetaldehyde + NAD(+) <=> 2 H(+) + NADH(2-) + phenylacetate in the intracellular. Phenylacetaldehyde:NAD+ oxidoreductase (EC 1.2.1.39, 1.2.1.5), encoded by pad or MetaCyc_GH86_1343_MONOMER. KEGG R02536.
- H(+) + H2O + 2-phenylacetamide <=> H(+) + NH4(+) + phenylacetate in the intracellular. 2-phenylacetamide amidohydrolase (EC 3.5.1.4), encoded by gatA. KEGG R02540.
- H2O + acrylamide <=> acrylate + NH4(+) in the intracellular. R05551 (EC 3.5.1.4, 3.5.1.49), encoded by gatA or MetaCyc_GH86_630_MONOMER. KEGG R05551.
- H(+) + 2 H2O + acrylonitrile <=> H(+) + acrylate + NH4(+) in the intracellular. Acrylonitrile aminohydrolase (EC 3.5.5.1, 3.5.5.5, 3.5.5.7), no gene assigned. KEGG R05358.
- H2O + acrylonitrile <=> acrylamide in the intracellular. acrylamide hydro-lyase (EC 4.2.1.66, 4.2.1.84), no gene assigned. KEGG R05379.
- H(+) + 4-maleylacetoacetate <=> homogentisate + dioxygen in the intracellular. Homogentisate:oxygen 1,2-oxidoreductase (decyclizing) (EC 1.13.11.5), encoded by MetaCyc_GH86_2938_MONOMER. KEGG R02519.

Subsystem: Styrene degradation